The Consensus Genome-Scale Metabolic Model of Yeast (hongzhonglu/digital_cell_course): Glutathione metabolism
Organism: Saccharomyces cerevisiae S288C
13 reactions and 20 genes.

1. hydrogen peroxide reductase (thioredoxin) (r_0552), EC 1.11.1.15
   H+ + hydrogen peroxide + TRX1 => 2 H2O + TRX1 disulphide  (peroxisome)
   Genes: (TRX2 and AHP1) or (TRX1 and AHP1)
   Evidence: PMID 14640681
   MetaNetX MNXR104815
   Note: MetaNetX ID curated (PR #220) | model.S(608,437) curated (PR #222)

2. thioredoxin (r_1037), EC 1.11.1.15
   H+ + hydrogen peroxide + TRX1 => 2 H2O + TRX1 disulphide  (nucleus)
   Genes: (TRX2 and DOT5) or (DOT5 and TRX1)
   Evidence: PMID 12730197
   MetaNetX MNXR104815
   Note: MetaNetX ID curated (PR #220) | model.S(607,795) curated (PR #222)

3. thioredoxin reductase (NADPH) (r_1038), EC 1.8.1.9
   NADPH + TRX1 disulphide => NADP(+) + TRX1  (cytoplasm)
   Genes: (TRR1 and TRX2) or (TRR1 and TRX1) or TRR1
   KEGG R02016; MetaNetX MNXR104766
   Note: alternative MetaNetX ID MNXR137353 (PR #220) | model.S(601,796) curated (PR #222)

4. Glutathione S-transferase 1 (EC 2.5.1.18) (GST-I) (r_4199)
   RX + glutathione <=> HX + R-S-glutathione  (endoplasmic reticulum)
   Genes: GTT1
   KEGG R03522; MetaNetX MNXR125877
   Note: added after new annotation (PR #142) | MetaNetX ID curated (PR #220)

5. Cys-Gly metallodipeptidase DUG1 (EC 3.4.13.-) (Deficient in utilization of glutathione protein 1) (GSH degradosomal complex subunit DUG1) (r_4215)
   H2O + R-S-Cysteinylglycine <=> L-glycine + S-Substituted L-cysteine  (cytoplasm)
   Genes: DUG1
   KEGG R04951; MetaNetX MNXR109244
   Note: added after new annotation (PR #142)

6. L-cysteinylglycine dipeptidase (r_4214), EC 3.4.13.-
   H2O + L-cysteinylglycine <=> L-cysteine + L-glycine  (cytoplasm)
   Genes: DUG1
   KEGG R00899; MetaNetX MNXR95828
   Note: added after new annotation (PR #142)

7. glutathione oxidoreductase (r_0481), EC 1.8.1.7
   glutathione disulfide + H+ + NADPH => 2 glutathione + NADP(+)  (cytoplasm)
   Genes: (GRX1 and GLR1) or (GRX3 and GLR1) or (GRX2 and GLR1) or (GRX4 and GLR1)
   KEGG R00115; MetaNetX MNXR100098

8. glutathione peridoxase (r_0483), EC 1.11.1.15, 1.11.1.9
   2 glutathione + hydrogen peroxide => glutathione disulfide + 2 H2O  (cytoplasm)
   Genes: URE2 or GPX2 or GRX1 or GRX2 or HYR1 or GPX1
   KEGG R00274; MetaNetX MNXR100446
   Note: rxnDirection curated (PR #227)

9. glutathione:dehydroascorbate oxidoreductase (r_4208), EC 2.5.1.18, 1.8.5.1
   2 glutathione + dehydroascorbate <=> glutathione disulfide + ascorbate  (cytoplasm)
   Genes: ECM4
   KEGG R01108; MetaNetX MNXR138490
   Note: added after new annotation (PR #142) | MetaNetX ID curated (PR #220)

10. Glutathione-specific gamma-glutamylcyclotransferase (Gamma-GCG) (EC 4.3.2.-) (r_4188)
   glutathione => L-cysteinylglycine + 5-oxo-L-proline  (cytoplasm)
   Genes: GCG1
   KEGG R11861
   Note: added after new annotation (PR #142)

11. Glutathione S-transferase 1 (EC 2.5.1.18) (GST-I) (r_4200)
   glutathione + RX <=> HX + R-S-glutathione  (cytoplasm)
   Genes: GTO3 or ECM4
   KEGG R03522; MetaNetX MNXR125877
   Note: added after new annotation (PR #142) | MetaNetX ID curated (PR #220)

12. glutathione oxidoreductase (r_0482), EC 1.8.1.7
   glutathione disulfide + H+ + NADPH => 2 glutathione + NADP(+)  (mitochondrion)
   Genes: GRX5 and GLR1
   Evidence: PMID 14672937
   KEGG R00115; MetaNetX MNXR100098

13. glutathione peroxidase, mitochondria (r_0484)
   2 glutathione + hydrogen peroxide => glutathione disulfide + 2 H2O  (mitochondrion)
   Genes: GRX5
   Evidence: PMID 12138088
   KEGG R00274; MetaNetX MNXR100446
   Note: rxnDirection curated (PR #227)